Gut microbiome atlas model msp_0091: genome-scale metabolic model of Prevotella sp. CAG:604 (metagenomic species pangenome msp_0091)
An automatically built model of a metagenomic species pangenome from the Human Gut Microbiome Atlas. It has no gene rules.

The model has 1793 reactions, 1742 metabolites and 0 genes. Metabolites by compartment: cytosol 1585, boundary 152, extracellular 4, extracellularC 1.
The model file names no subsystems; reactions are grouped by the subsystem or pathway that their identifiers have in BiGG, VMH, KEGG or MetaCyc, so a group may be only a fragment of its pathway.

Subsystems (reactions, genes):
- Reactions with no subsystem: 484, 0
- Transport: 165, 0
- Exchange and demand reactions: 143, 0
- Purine metabolism: 74, 0
- Pyrimidine metabolism: 48, 0
- Fatty acid biosynthesis: 48, 0
- Porphyrin and chlorophyll metabolism: 28, 0
- Arginine and proline metabolism: 26, 0
- Cysteine and methionine metabolism: 25, 0
- Galactose metabolism: 24, 0
- Pentose and glucuronate interconversions: 22, 0
- Metabolism of xenobiotics by cytochrome P450: 22, 0
- Drug metabolism - cytochrome P450: 22, 0
- Glycine, serine and threonine metabolism: 21, 0
- Alanine, aspartate and glutamate metabolism: 20, 0
- Starch and sucrose metabolism: 18, 0
- Nicotinate and nicotinamide metabolism: 18, 0
- Phenylalanine, tyrosine and tryptophan biosynthesis: 18, 0
- Aminoacyl-tRNA biosynthesis: 18, 0
- Glycolysis / Gluconeogenesis: 16, 0
- Amino sugar and nucleotide sugar metabolism: 16, 0
- Terpenoid backbone biosynthesis: 16, 0
- Fructose and mannose metabolism: 15, 0
- One carbon pool by folate: 15, 0
- Lysine biosynthesis: 14, 0
- Ubiquinone and other terpenoid-quinone biosynthesis: 14, 0
- Valine, leucine and isoleucine biosynthesis: 14, 0
- Steroid hormone biosynthesis: 14, 0
- Lipopolysaccharide biosynthesis: 14, 0
- Drug metabolism - other enzymes: 14, 0
- Pantothenate and CoA biosynthesis: 13, 0
- Folate biosynthesis: 13, 0
- Pentose phosphate pathway: 13, 0
- Arachidonic acid metabolism: 13, 0
- Pyruvate metabolism: 12, 0
- Histidine metabolism: 12, 0
- Riboflavin metabolism: 11, 0
- Methane metabolism: 11, 0
- Citrate cycle (TCA cycle): 10, 0
- Glycerolipid metabolism: 10, 0
- Fatty Acid Degradation: 10, 0
- Thiamine metabolism: 9, 0
- Valine, leucine and isoleucine degradation: 9, 0
- Glycerophospholipid metabolism: 9, 0
- Peptidoglycan biosynthesis: 9, 0
- Glyoxylate and dicarboxylate metabolism: 8, 0
- Vitamin B6 metabolism: 8, 0
- Glutathione metabolism: 8, 0
- Streptomycin biosynthesis: 8, 0
- Propanoate metabolism: 8, 0
- Butanoate metabolism: 8, 0
- Nitrogen metabolism: 6, 0
- Phenylalanine metabolism: 6, 0
- Tryptophan metabolism: 6, 0
- Sphingolipid metabolism: 6, 0
- Retinol metabolism: 6, 0
- Selenocompound metabolism: 6, 0
- beta-Alanine metabolism: 5, 0
- Cyanoamino acid metabolism: 5, 0
- Carotenoid biosynthesis: 5, 0
- Sulfur metabolism: 4, 0
- Primary bile acid biosynthesis: 4, 0
- D-Glutamine and D-glutamate metabolism: 3, 0
- D-Alanine metabolism: 3, 0
- Synthesis and degradation of ketone bodies: 3, 0
- Phosphonate and phosphinate metabolism: 3, 0
- Biotin metabolism: 3, 0
- Tyrosine metabolism: 3, 0
- Inositol phosphate metabolism: 3, 0
- Aminobenzoate degradation: 3, 0
- alpha-Linolenic acid metabolism: 3, 0
- Nitrotoluene degradation: 3, 0
- Taurine and hypotaurine metabolism: 2, 0
- Carbon fixation in photosynthetic organisms: 2, 0
- L-idonate degradation: 2, 0
- Benzoate degradation: 2, 0
- Lysine degradation: 2, 0
- Penicillin and cephalosporin biosynthesis: 2, 0
- Phenylpropanoid biosynthesis: 2, 0
- Butirosin and neomycin biosynthesis: 2, 0
- Polyketide sugar unit biosynthesis: 2, 0
- Naphthalene degradation: 2, 0
- Linoleic acid metabolism: 2, 0
- adenosylcobalamin biosynthesis II (aerobic): 2, 0
- tetrahydropteridine recycling: 2, 0
- Ether lipid metabolism: 2, 0
- Biosynthesis of unsaturated fatty acids: 2, 0
- superpathway of fatty acid biosynthesis II (plant): 2, 0
- Chloroalkane and chloroalkene degradation: 2, 0
- (aminomethyl)phosphonate degradation: 1, 0
- superoxide radicals degradation: 1, 0
- glucose and glucose-1-phosphate degradation: 1, 0
- superpathway of chorismate metabolism: 1, 0
- S-methyl-5-thio-alpha-D-ribose 1-phosphate degradation II: 1, 0
- beta-alanine biosynthesis II: 1, 0
- glycerol degradation V: 1, 0
- choline-O-sulfate degradation: 1, 0
- superpathway of (Kdo)2-lipid A biosynthesis: 1, 0
- sedoheptulose bisphosphate bypass: 1, 0
- Caprolactam degradation: 1, 0
- L-lysine biosynthesis I: 1, 0
- Monoterpenoid biosynthesis: 1, 0
- arachidonate metabolites biosynthesis: 1, 0
- glycocholate metabolism (bacteria): 1, 0
- Tropane, piperidine and pyridine alkaloid biosynthesis: 1, 0
- superpathway of seleno-compound metabolism: 1, 0
- D-Arginine and D-ornithine metabolism: 1, 0
- lactose degradation II: 1, 0
- Chlorocyclohexane and chlorobenzene degradation: 1, 0
- poly(ribitol phosphate) wall teichoic acid biosynthesis I (B. subtilis): 1, 0
- acetyl-CoA fermentation to butanoate II: 1, 0
- Isoflavonoid biosynthesis: 1, 0
- Biosynthesis of ansamycins: 1, 0
- Biosynthesis of vancomycin group antibiotics: 1, 0
- colanic acid building blocks biosynthesis: 1, 0
- formaldehyde oxidation II (glutathione-dependent): 1, 0
- kojibiose degradation: 1, 0
- long-chain fatty acid activation: 1, 0
- hydrogen oxidation II (aerobic, NAD): 1, 0
- N-Glycan biosynthesis: 1, 0
- S-adenosyl-L-methionine cycle I: 1, 0
- Glycosphingolipid biosynthesis - ganglio series: 1, 0
- hydrogen oxidation III (anaerobic, NADP): 1, 0
- UREA CYCLE: 1, 0
- vancomycin resistance I: 1, 0
- Ascorbate and aldarate metabolism: 1, 0
- Styrene degradation: 1, 0
- Caffeine metabolism: 1, 0
- Geraniol degradation: 1, 0
- enterobacterial common antigen biosynthesis: 1, 0
- palmitate biosynthesis I (animals and fungi): 1, 0
- superpathway of branched chain amino acid biosynthesis: 1, 0
- spermine and spermidine degradation I: 1, 0
- superpathway of phospholipid biosynthesis I (bacteria): 1, 0
- fructoselysine and psicoselysine degradation: 1, 0
- Flavone and flavonol biosynthesis: 1, 0
- 1,5-anhydrofructose degradation: 1, 0
- sulfide oxidation III (persulfide dioxygenase): 1, 0
- ketogluconate metabolism: 1, 0
- ATP biosynthesis: 1, 0
- L-leucine degradation I: 1, 0

Biomass reaction Biomass_Bacteria: 54.613 H2O + 59.98 ATP + 0.001787 NAD + 4.5e-05 NADH + 0.000335 NADPH + 0.000112 NADP + 0.000168 CoA + 0.01128 NH3 + 0.000223 FAD + 0.000223 Pyridoxal phosphate + 0.000223 S-Adenosyl-L-methionine + 0.000279 Acetyl-CoA + 0.2557 L-Glutamate + 0.000223 Heme + 0.003008 Mn2+ + 0.5953 Glycine + 0.003008 Zn2+ + 0.4991 L-Alanine + 0.2091 GTP + 0.3334 L-Lysine + 0.2342 L-Aspartate + 0.000223 GSH + 0.00376 Sulfate + 0.2874 L-Arginine + 0.1298 CTP + 0.2557 L-Glutamine + 0.2097 L-Serine + 0.000223 TPP + 0.003008 Cu2+ + 0.1493 L-Methionine + 0.1401 UTP + 0.004512 Ca2+ + 0.05523 L-Tryptophan + 0.18 L-Phenylalanine + 0.134 L-Tyrosine + 3.1e-05 Malonyl-CoA + 9.8e-05 Succinyl-CoA + 0.08899 L-Cysteine + 0.000223 Tetrahydrofolate + 0.004512 Cl- + 0.4378 L-Leucine + 0.02481 dATP + 0.03327 Putrescine + 0.0921 L-Histidine + 0.000223 5-10-Methylenetetrahydrofolate + 0.2148 L-Proline + 0.2342 L-Asparagine + 0.003008 Co2+ + 0.4119 L-Valine + 0.2465 L-Threonine + 0.000223 10-Formyltetrahydrofolate + 0.000223 Chorismate + 0.000223 Riboflavin + 0.02561 dGTP + 0.007519 Mg + 0.006744 Spermidine + 0.2823 L-Isoleucine + 0.000223 5-Methyltetrahydrofolate + 0.02561 dCTP + 0.02481 TTP + 0.000223 Siroheme + 5.5e-05 Bactoprenyl diphosphate + 0.006767 Fe2+ + 0.006767 fe3 + 0.001345 two linked disacharide tripeptide murein units (uncrosslinked, middle of chain) + 0.000605 two disacharide linked murein units, tripeptide crosslinked tetrapeptide (A2pm->D-ala) (middle of chain) + 0.005381 two linked disacharide tetrapeptide murein units (uncrosslinked, middle of chain) + 0.005448 two disacharide linked murein units, tetrapeptide corsslinked tetrapeptide (A2pm->D-ala) (middle of chain) + 0.000673 three disacharide linked murein units (tetrapeptide crosslinked tetrapeptide (A2pm->D-ala) & tetrapeptide corsslinked tetrapeptide (A2pm->D-ala)) (middle of chain) => 59.81 ADP + 58.8062 Phosphate + 0.7498 PPi + 59.81 H+ + Biomass